Membrane Lipid Metabolism in Lacticaseibacillus casei
Subsystem of Lactobacillus casei (jmcamza/biotech-strains-gems), a genome-scale metabolic model of Lacticaseibacillus casei. It holds 18 reactions and 6 genes.
The model file names no subsystems; reactions are grouped by the subsystem or pathway that their identifiers have in BiGG, VMH, KEGG or MetaCyc, so a group may be only a fragment of its pathway.

1. Acetyl-CoA C-acyltransferase (decanoyl-CoA) (r) (ACACT5r), EC 2.3.1.9
   3-Oxododecanoyl-CoA + CoA -> Acetyl-CoA + Decanoyl-CoA (n-C10:0CoA)  (cytosol)
   Genes: WP_049170419.1

2. Acetyl-CoA C-acetyltransferase (ACACT1r), EC 2.3.1.9
   2 Acetyl-CoA <-> Acetoacetyl-CoA + CoA  (cytosol)
   Genes: WP_049170419.1 or WP_087912350.1

3. Acetyl-CoA C-acyltransferase (butanoyl-CoA) (r) (ACACT2r), EC 2.3.1.9
   Acetyl-CoA + Butanoyl-CoA <-> 3-Oxohexanoyl-CoA + CoA  (cytosol)
   Genes: WP_049170419.1 or WP_087912350.1

4. Acetyl-CoA C-acyltransferase (hexanoyl-CoA) (r) (ACACT3r), EC 2.3.1.9
   Acetyl-CoA + Hexanoyl-CoA (n-C6:0CoA) <-> 3-Oxooctanoyl-CoA + CoA  (cytosol)
   Genes: WP_049170419.1

5. Acetyl-CoA C-acyltransferase (octanoyl-CoA) (r) (ACACT4r), EC 2.3.1.9
   Acetyl-CoA + Octanoyl-CoA (n-C8:0CoA) <-> 3-Oxodecanoyl-CoA + CoA  (cytosol)
   Genes: WP_049170419.1

6. Acetyl-CoA C-acyltransferase (dodecanoyl-CoA) (r) (ACACT6r), EC 2.3.1.9
   Acetyl-CoA + Dodecanoyl-CoA (n-C12:0CoA) <-> 3-Oxotetradecanoyl-CoA + CoA  (cytosol)
   Genes: WP_049170419.1

7. Acetyl-CoA C-acyltransferase (tetradecanoyl-CoA) (r) (ACACT7r), EC 2.3.1.9
   Acetyl-CoA + Tetradecanoyl-CoA (n-C14:0CoA) <-> 3-Oxohexadecanoyl-CoA + CoA  (cytosol)
   Genes: WP_049170419.1

8. Acetyl-CoA carboxylase (ACCOAC), EC 6.4.1.2
   Acetyl-CoA + ATP + Bicarbonate -> ADP + H+ + Malonyl-CoA + Phosphate  (cytosol)

9. Malonyl-CoA-ACP transacylase (MCOATA), EC 2.3.1.86
   Acyl carrier protein + Malonyl-CoA <-> CoA + Malonyl-[acyl-carrier protein]  (cytosol)
   Genes: WP_087912549.1 or (WP_047106272.1 and WP_087912549.1)

10. Beta-ketoacyl-ACP synthase (KAS14), EC 2.3.1.86
   Acetyl-ACP + H+ + Malonyl-[acyl-carrier protein] -> Acyl carrier protein + Acetoacetyl-ACP + CO2  (cytosol)
   Genes: WP_087912547.1 or WP_087912551.1

11. Acetyl-CoA ACP transacylase (ACOATA), EC 2.3.1.86
   Acyl carrier protein + Acetyl-CoA <-> Acetyl-ACP + CoA  (cytosol)
   Genes: WP_087912551.1 or (WP_047106272.1 and WP_087912551.1)

12. Beta-ketoacyl-ACP synthase (2) (KAS15), EC 2.3.1.180
   Acetyl-CoA + H+ + Malonyl-[acyl-carrier protein] -> Acetoacetyl-ACP + CO2 + CoA  (cytosol)
   Genes: WP_087912551.1

13. Malonyl-ACP decarboxylase (MACPD), EC 4.1.1.87
   H+ + Malonyl-[acyl-carrier protein] -> Acetyl-ACP + CO2  (cytosol)
   Genes: WP_087912551.1

14. Acyl-CoA dehydrogenase (decanoyl-CoA) (ACOAD4f), EC 1.3.99.3
   Decanoyl-CoA (n-C10:0CoA) + FAD <-> Trans-Dec-2-enoyl-CoA + FADH2  (cytosol)

15. Acyl-CoA dehydrogenase (tetradecanoyl-CoA) (ACOAD6f), EC 1.3.99.3
   FAD + Tetradecanoyl-CoA (n-C14:0CoA) <-> FADH2 + Trans-Tetradec-2-enoyl-CoA  (cytosol)

16. 3-cis-2-trans-enoyl-CoA isomerase (CTECOAI6), EC 5.3.3.8
   Tetradecenoyl-CoA (n-C14:1CoA) <-> Trans-Tetradec-2-enoyl-CoA  (cytosol)

17. Acyl-CoA dehydrogenase (octadecanoyl-CoA) (ACOAD8f)
   FAD + Stearoyl-CoA (n-C18:0CoA) <-> FADH2 + Trans-Octadec-2-enoyl-CoA  (cytosol)

18. 3-cis-2-trans-enoyl-CoA isomerase (CTECOAI8), EC 5.3.3.8
   Octadecenoyl-CoA (n-C18:1CoA) <-> Trans-Octadec-2-enoyl-CoA  (cytosol)

Genes: WP_049170419.1, WP_087912350.1, WP_087912551.1, WP_047106272.1, WP_087912547.1, WP_087912549.1